One subsystem of Path2Models BMID000000141239, a genome-scale metabolic model of Clostridium beijerinckii (strain ATCC 51743 / NCIMB 8052): 1 reaction and 1 gene.
The model assigns no subsystems; reactions are grouped by the KEGG pathway of their KEGG reaction, so a group may be only a fragment of its pathway. Arrows are two-way because the pipeline did not curate directions.

1. Aldehyde:NAD+ oxidoreductase, EC 1.2.1.3
   H2O + perillyl aldehyde + NAD(+) ⇌ 2 H(+) + NADH(2-) + perillate  (intracellular)
   Genes: Cbei_1953

Subsystem: Limonene and pinene degradation